AGORA2 Escherichia coli KTE181: Sphingolipid metabolism
Organism: Escherichia coli KTE181
13 reactions and 8 genes.

1. N-Acetyl-D-galactosaminyl-(N-acetylneuraminyl)-D-galactosyl-D-glucosylceramide Hydrolase (AGAGGCERH)
   N-Acetyl-D-galactosaminyl-1,4-beta-N-acetylneuraminyl-2,3-alpha-D- galactosyl-1,4-beta-D-glucosylceramide + H2O <-> N-acetylneuraminate + GA2  (cytosol)
   Genes: WP_000871518.1

2. (N-Acetylneuraminyl)-D-galactosyl-D-glucosylceramide hydrolase (DGALGCH)
   beta-D-Galactosyl-1,4-beta-D-glucosylceramide + N-acetylneuraminate <-> alpha-N-acetylneuraminosyl-(2->3)-beta-D-galactosyl-(1->4)-beta-D-glucosylceramide(1-) + H2O  (cytosol)
   Genes: WP_000871518.1

3. beta-D-Galactosyl-1,4-beta-D-glucosylceramide galactohydrolase (BGBGCGH)
   beta-D-Galactosyl-1,4-beta-D-glucosylceramide + H2O <-> D-Galactose + D-glucosyl-N-acylsphingosine  (cytosol)
   Genes: WP_000177868.1 or A139_RS01140

4. beta-D-Galactosyl-1,4-beta-D-glucosylceramide galactohydrolase (BGSLGCGH)
   beta-D-Galactosyl-1,4-beta-D-glucosylceramide + H2O <-> beta D-Galactose + D-glucosyl-N-acylsphingosine  (cytosol)
   Genes: A139_RS01140 or WP_000177868.1

5. Phosphatidate Phosphatase (HMR_0767), EC 3.1.3.4
   ceramide 1-phosphate(2-) + H2O -> N-acylsphingosine + phosphate  (cytosol)
   Genes: WP_001309561.1

6. Sphingomyelin Synthase (Homo Sapiens) (SMS)
   N-acylsphingosine + Phosphatidylcholine -> diglyceride + sphingomyelin betaine  (cytosol)
   Genes: WP_000461642.1

7. Sphingomyelin Phosphodiesterase (HMR_0795), EC 3.1.4.12
   H2O + sphingomyelin betaine -> choline phosphate(1-) + N-acylsphingosine + H+  (cytosol)
   Genes: A139_RS04125

8. S-Adenosyl-L-Methionine:Phosphodimethylethanolamine N-Methyltransferase (r0789), EC 2.1.1.103
   Phosphodimethylethanolamine + S-Adenosyl-L-methionine <-> S-Adenosyl-L-homocysteine + choline phosphate(1-)  (cytosol)
   Genes: WP_000139072.1

9. S-Adenosyl-L-Methionine:Methylethanolamine Phosphate N-Methyltransferase (r0788), EC 2.1.1.103
   N-methylethanolaminium phosphate(1-) + S-Adenosyl-L-methionine <-> Phosphodimethylethanolamine + S-Adenosyl-L-homocysteine + 2 H+  (cytosol)
   Genes: WP_000139072.1

10. Phosphatidate Phosphatase (HMR_0775), EC 3.1.3.4
   H2O + sphingosine 1-phosphate(1-) -> phosphate + sphingosine(1+)  (cytosol)
   Genes: WP_001309561.1

11. Sialidase, Cytosol (Neu2) (NEU21)
   N-acetylneuraminosyl-D-galactosyl-N-acetyl-D-galactosaminyl-(N-acetylneuraminosyl)-D-galactosyl-D-glucosylceramide dianion + H2O -> N-acetylneuraminate + ganglioside GM1  (cytosol)
   Genes: WP_000871518.1

12. Serine C-Palmitoyltransferase (SERPT), EC 2.3.1.50
   H+ + Palmitoyl-CoA (n-C16:0CoA) + L-serine -> (2S)-1-hydroxy-3-oxooctadecan-2-aminium + CO2 + CoA  (cytosol)
   Genes: WP_000184828.1

13. 3-Sn-Phosphatidate Phosphohydrolase Sphingolipid Metabolism (r0787), EC 3.1.3.4
   H2O + (2S,3R)-2-azaniumyl-3-hydroxyoctadecyl phosphate -> phosphate + sphinganine(1+)  (cytosol)
   Genes: WP_001309561.1